Reactions with no subsystem in Vibrio parahaemolyticus BB22OP
Subsystem of Path2Models BMID000000142183, a genome-scale metabolic model of Vibrio parahaemolyticus BB22OP. It holds 21 reactions and 49 genes.

- AH2 + fumarate(2-) <=> succinate(2-) + an oxidized electron acceptor in the intracellular. succinate:acceptor oxidoreductase (EC 1.3.99.1), encoded by VPBB_0800 or VPBB_0801 or VPBB_0802 or VPBB_0803 or VPBB_2690 or VPBB_2691 or VPBB_2692 or VPBB_2693.
- H(+) + thioredoxin + trioxidosulfanidosulfate(1-) + O-acetyl-L-serine zwitterion <=> thioredoxin disulfide + acetate + L-cysteine zwitterion + HSO(3)(-) in the intracellular. O3-acetyl-L-serine:thiosulfate 2-amino-2-carboxyethyltransferase (reducing, L-cysteine-forming) (EC 2.5.1.47, 2.5.1.49, 4.2.99.8), encoded by VPBB_0760 or VPBB_0903 or VPBB_0600.
- citrate <=> acetate + oxaloacetate in the intracellular. citrate oxaloacetate-lyase (forming acetate from the pro-S carboxymethyl group of citrate) (EC 4.1.3.6), encoded by VPBB_0799.
- 2 H2O + formaldehyde <=> methanol + hydrogen peroxide in the intracellular. methanol:hydrogen-peroxide oxidoreductase (EC 1.11.1.21, 1.11.1.6, 1.11.1.7), encoded by VPBB_A0285 or VPBB_A1291 or VPBB_A0408 or VPBB_A0708.
- C15814 <=> C15815 in the intracellular. R07462 (EC 2.7.7.73), encoded by VPBB_2856.
- 2-iminoacetate + C15815 + L-tyrosine zwitterion <=> 4-methyl-5-(2-phosphonatooxyethyl)thiazole(2-) in the intracellular. R07465, encoded by VPBB_2854.
- 4-methyl-5-(2-phosphonatooxyethyl)thiazole(2-) <=> C15815 + 1-deoxy-D-xylulose 5-phosphate(2-) + L-tyrosine zwitterion in the intracellular. R07464, encoded by VPBB_2854 or VPBB_2853.
- H2O + cystathionine <=> homocysteine zwitterion + NH4(+) + pyruvate in the intracellular. Cystathionine L-homocysteine-lyase (deaminating) (EC 4.4.1.8), encoded by VPBB_1108.
- pyruvate + 2-Hydroxyethyl-ThPP <=> H(+) + 2-acetyllactate + Thiamine diphosphate in the intracellular. 2-Acetolactate pyruvate-lyase (carboxylating) (EC 2.2.1.6), encoded by VPBB_0360 or VPBB_0361 or VPBB_2907 or VPBB_2908.
- CoA + pyruvate + NAD(+) <=> NADH(2-) + CO(2) + acetyl-CoA(4-) in the intracellular. pyruvate:NAD+ 2-oxidoreductase (CoA-acetylating) (EC 1.2.1.-, 1.2.1.51, 1.2.4.1, 1.8.1.4, 2.3.1.12), encoded by VPBB_0946 or VPBB_2339 or VPBB_2340 or VPBB_2341 or VPBB_A0593 or VPBB_A0594 or VPBB_A0595 or VPBB_A1430.
- acetyl-CoA(4-) + Carboxybiotin-carboxyl-carrier protein <=> malonyl-CoA(5-) + Holo-[carboxylase] in the intracellular. Acetyl-CoA:carbon-dioxide ligase (ADP-forming) (EC 6.4.1.2), encoded by VPBB_2008 or VPBB_2729 or VPBB_2730 or VPBB_A0735.
- ATP + bicarbonate + Holo-[carboxylase] <=> Carboxybiotin-carboxyl-carrier protein + ADP + phosphate in the intracellular. biotin-carboxyl-carrier-protein:carbon-dioxide ligase (ADP-forming) (EC 6.3.4.14), encoded by VPBB_2730 or VPBB_2008 or VPBB_2729 or VPBB_A0735.
- CoA + 2-oxoglutarate + NAD(+) <=> NADH(2-) + CO(2) + succinyl-CoA(5-) in the intracellular. 2-Oxoglutarate dehydrogenase complex (EC 1.2.1.52, 1.2.4.2, 1.8.1.4, 2.3.1.61), encoded by VPBB_0804 or VPBB_0805 or VPBB_2339.
- 2 H(+) + 2-oxoglutarate + Enzyme N6-(lipoyl)lysine <=> CO(2) + [Dihydrolipoyllysine-residue succinyltransferase] S-succinyldihydrolipoyllysine in the intracellular. 2-oxoglutarate:[dihydrolipoyllysine-residue succinyltransferase]-lipoyllysine 2-oxidoreductase (decarboxylating, acceptor-succinylating) (EC 1.2.4.2), encoded by VPBB_0804 or VPBB_0805 or VPBB_2339.
- H(+) + formate <=> CO(2) + H2 in the intracellular. R09094, encoded by VPBB_1418 or VPBB_1419 or VPBB_1420 or VPBB_A0440.
- NAD(+) + (2R,3S)-3-isopropylmalate(2-) <=> NADH(2-) + CO(2) + 4-methyl-2-oxopentanoate in the intracellular. RXN-13158.c (EC 1.1.1.85), encoded by VPBB_0353.
- H2O + prop-2-ynal + NAD(+) <=> 2 H(+) + NADH(2-) + propynoate in the intracellular. 2-Propyn-1-al:NAD+ oxidoreductase (EC 1.2.1.3), encoded by VPBB_1562.
- 3 H(+) + 2 NADH(2-) + L-histidine zwitterion <=> L-histidinol(1+) + H2O + 2 NAD(+) in the intracellular. L-Histidinol:NAD+ oxidoreductase (EC 1.1.1.23), encoded by VPBB_1065.
- isocitrate(3-) <=> citrate in the intracellular. citrate hydroxymutase (EC 4.2.1.3), encoded by VPBB_1506 or VPBB_2321.
- (2S)-2-isopropylmalate(2-) <=> (2R,3S)-3-isopropylmalate(2-) in the intracellular. 3-isopropylmalate dehydratase (EC 4.2.1.33), encoded by VPBB_0352 or VPBB_0351.
- glycine + L-tyrosine zwitterion + L-aspartate(1-) + L-lysinium(1+) + L-threonine zwitterion + L-isoleucine zwitterion + L-leucine zwitterion + L-valine zwitterion + L-argininium(1+) + L-asparagine zwitterion + glutamate(1-) + L-glutamine zwitterion + L-proline + L-histidine zwitterion + L-alanine zwitterion + L-serine + L-cysteine zwitterion + L-methionine zwitterion + L-phenylalanine + L-tryptophan zwitterion + AMP + GMP(3-) + CMP + UMP(2-) + dAMP + dGMP(2-) + dCMP(2-) + dTMP + glycogen + ATP => ADP + phosphate + biomass in the biomass. BIOMASS_REACTION, no gene assigned.